pyruvate fermentation to ethanol II in an organism or community that the file does not name
Subsystem of MGYG000313261.gff (ParkinsonLab/ChickenGIT_modeling), a genome-scale metabolic model of an organism or community that the file does not name. It holds 17 reactions and 1 gene.

1. Ethanol:NAD+ oxidoreductase (rxn00543_c0), EC 1.1.1.1
   NAD + Ethanol ⇌ H+ + NADH + Acetaldehyde  (cytosol)
   Genes: MGYG000313261_28_13721_12576

2. Glycerol:NAD+ oxidoreductase (rxn00763_c0), EC 1.1.1.1
   NAD + Glycerol ⇌ H+ + NADH + D-Glyceraldehyde  (cytosol)
   Genes: MGYG000313261_28_13721_12576

3. Retinol:NAD+ oxidoreductase (rxn01530_c0), EC 1.1.1.1
   NAD + Retinol ⇌ H+ + NADH + Retinal  (cytosol)
   Genes: MGYG000313261_28_13721_12576

4. Propane-1,3-diol:NAD+ 1-oxidoreductase (rxn01710_c0), EC 1.1.1.1
   H+ + NADH + Propanal ⇌ NAD + Optal  (cytosol)
   Genes: MGYG000313261_28_13721_12576

5. Phenylethylalcohol:NAD+ oxidoreductase (rxn01902_c0), EC 1.1.1.1
   NAD + 2-phenylethanol ⇌ H+ + NADH + alpha-Tolualdehyde  (cytosol)
   Genes: MGYG000313261_28_13721_12576

6. 4-Hydroxyphenylethanol:NAD+ oxidoreductase (rxn02996_c0), EC 1.1.1.1
   NAD + Tyrosol ⇌ H+ + NADH + 4-Hydroxyphenylacetaldehyde  (cytosol)
   Genes: MGYG000313261_28_13721_12576

7. rxn03282 (rxn03282_c0), EC 1.1.1.1
   NAD + 5beta-Cholestane-3alpha,7alpha,26-triol ⇌ H+ + NADH + 3alpha,7alpha-Dihydroxy-5beta-cholestan-26-al  (cytosol)
   Genes: MGYG000313261_28_13721_12576

8. 3,4-Dihydroxyphenylethyleneglycol:NAD+ oxidoreductase (rxn03333_c0), EC 1.1.1.1
   NAD + 3,4-Dihydroxyphenylethyleneglycol ⇌ H+ + NADH + 3,4-Dihydroxymandelaldehyde  (cytosol)
   Genes: MGYG000313261_28_13721_12576

9. 3-Methylbutanol:NAD(P) oxidoreductase (rxn03955_c0), EC 1.1.1.1
   NAD + Isoamyl alcohol ⇌ H+ + NADH + 3-Methylbutanal  (cytosol)
   Genes: MGYG000313261_28_13721_12576

10. 1-hydroxymethylnaphthalene:NAD+ oxidoreductase (rxn04726_c0), EC 1.1.1.1
   NAD + 1-Naphthalenemethanol ⇌ H+ + NADH + 1-Naphthaldehyde  (cytosol)
   Genes: MGYG000313261_28_13721_12576

11. (2-naphthyl)methanol:NAD+ oxidoreductase (rxn04736_c0), EC 1.1.1.1
   NAD + (2-Naphthyl)methanol ⇌ H+ + NADH + 2-Naphthaldehyde  (cytosol)
   Genes: MGYG000313261_28_13721_12576

12. Trichloroethanol:NAD+ oxidoreductase (rxn04908_c0), EC 1.1.1.1
   H+ + NADH + Chloral hydrate → H2O + NAD + Trichloroethanol  (cytosol)
   Genes: MGYG000313261_28_13721_12576

13. alcophosphamide:NAD+ oxidoreductase (rxn11809_c0), EC 1.1.1.1
   H+ + NADH + Aldophosphamide ⇌ NAD + Alcophosphamide  (cytosol)
   Genes: MGYG000313261_28_13721_12576

14. 2-phenyl-1,3-propanediol monocarbamate:NAD+ oxidoreductase (rxn11834_c0), EC 1.1.1.1
   NAD + 2-Phenyl-1,3-propanediol monocarbamate ⇌ H+ + NADH + 3-Carbamoyl-2-phenylpropionaldehyde  (cytosol)
   Genes: MGYG000313261_28_13721_12576

15. 4-hydroxy-5-phenyltetrahydro-1,3-oxazin-2-one:NAD+ oxidoreductase (rxn11838_c0), EC 1.1.1.1
   NAD + 4-Hydroxy-5-phenyltetrahydro-1,3-oxazin-2-one ⇌ H+ + NADH + 5-Phenyl-1,3-oxazinane-2,4-dione  (cytosol)
   Genes: MGYG000313261_28_13721_12576

16. trans-3-Chloro-2-propene-1-ol:NAD+ oxidoreductase (rxn14054_c0), EC 1.1.1.1
   NAD + trans-3-Chloro-2-propene-1-ol ⇌ H+ + NADH + 3-Chloroallyl aldehyde  (cytosol)
   Genes: MGYG000313261_28_13721_12576

17. cis-3-Chloro-2-propene-1-ol:NAD+ oxidoreductase (rxn14089_c0), EC 1.1.1.1
   NAD + cis-3-Chloro-2-propene-1-ol ⇌ H+ + NADH + cis-3-Chloroallyl aldehyde  (cytosol)
   Genes: MGYG000313261_28_13721_12576